4-nitrotoluene degradation I in an organism or community that the file does not name
Subsystem of Mada106 (Talon-Jost/SynCom), a genome-scale metabolic model of an organism or community that the file does not name. It holds 5 reactions and 11 genes.

- H2O + NAD + Benzaldehyde ⇌ 2 H+ + NADH + Benzoate in the cytosol. Benzaldehyde:NAD+ oxidoreductase (EC 1.2.1.29), encoded by gnl_DSMZ_unitig_0_quiver_consensus_1021363_1022832 or gnl_DSMZ_unitig_0_quiver_consensus_1032980_1034398 or gnl_DSMZ_unitig_0_quiver_consensus_1567961_1566486 or gnl_DSMZ_unitig_0_quiver_consensus_2459042_2457567 or gnl_DSMZ_unitig_0_quiver_consensus_2879809_2881311 or gnl_DSMZ_unitig_0_quiver_consensus_3071914_3070475. KEGG R01419, R01486; MetaNetX MNXR96365.
- H2O + NAD + Gentisate aldehyde ⇌ 2 H+ + NADH + Gentisate in the cytosol. Gentisate aldehyde:NAD+ oxidoreductase (EC 1.2.1.29), encoded by gnl_DSMZ_unitig_0_quiver_consensus_1021363_1022832 or gnl_DSMZ_unitig_0_quiver_consensus_1032989_1034404 or gnl_DSMZ_unitig_0_quiver_consensus_1567961_1566486 or gnl_DSMZ_unitig_0_quiver_consensus_2459018_2457528 or gnl_DSMZ_unitig_0_quiver_consensus_2879809_2881311 or gnl_DSMZ_unitig_0_quiver_consensus_3071914_3070475. KEGG R02655; MetaNetX MNXR105348.
- H2O + NAD + 4-Hydroxyphenylacetaldehyde ⇌ 2 H+ + NADH + 4-Hydroxyphenylacetate in the cytosol. 4-Hydroxyphenylacetaldehyde:NAD+ oxidoreductase (EC 1.2.1.29), encoded by gnl_DSMZ_unitig_0_quiver_consensus_1021417_1022817 or gnl_DSMZ_unitig_0_quiver_consensus_1032932_1034392 or gnl_DSMZ_unitig_0_quiver_consensus_1567961_1566486 or gnl_DSMZ_unitig_0_quiver_consensus_2459042_2457567 or gnl_DSMZ_unitig_0_quiver_consensus_2879809_2881311 or gnl_DSMZ_unitig_0_quiver_consensus_3071947_3070475. MetaNetX MNXR95004.
- H2O + NAD + Protocatechuatealdehyde ⇌ 2 H+ + NADH + Homoprotocatechuate in the cytosol. 3,4-Dihydroxyphenylacetaldehyde:NAD+ oxidoreductase (EC 1.2.1.29), encoded by gnl_DSMZ_unitig_0_quiver_consensus_1021363_1022832 or gnl_DSMZ_unitig_0_quiver_consensus_1032980_1034398 or gnl_DSMZ_unitig_0_quiver_consensus_1567961_1566486 or gnl_DSMZ_unitig_0_quiver_consensus_2459042_2457567 or gnl_DSMZ_unitig_0_quiver_consensus_2879809_2881311 or gnl_DSMZ_unitig_0_quiver_consensus_3071914_3070475. KEGG R03300; MetaNetX MNXR94831.
- H2O + NAD + Cuminaldehyde ⇌ 2 H+ + NADH + p-Cumate in the cytosol. p-cumic aldehyde:NAD+ oxidoreductase (EC 1.2.1.29), encoded by gnl_DSMZ_unitig_0_quiver_consensus_1021363_1022832 or gnl_DSMZ_unitig_0_quiver_consensus_1032989_1034404 or gnl_DSMZ_unitig_0_quiver_consensus_1567961_1566486 or gnl_DSMZ_unitig_0_quiver_consensus_2459018_2457528 or gnl_DSMZ_unitig_0_quiver_consensus_2879809_2881311 or gnl_DSMZ_unitig_0_quiver_consensus_3071914_3070475. KEGG R05235; MetaNetX MNXR109411.